# Cardiolipin Biosynthesis CL(16:0/16:0/20:4(5Z,8Z,11Z,14Z)/16:1(8Z)) (SMP0223426)

Organism: Homo sapiens
Category: Metabolite Pathway / Metabolic

## Reactions among these elements
1. Dihydroxyacetone phosphate + NADH => Glycerol 3-phosphate + NAD; catalysed by Glycerol-3-phosphate dehydrogenase [NAD(+)], cytoplasmic (GPD1)

## Proteins
Glycerol-3-phosphate dehydrogenase [NAD(+)], cytoplasmic (GPD1, P21695); 1-Acyl-sn-glycerol-3-phosphate acyltransferase epsilon (AGPAT5, Q9NUQ2); Phosphatidate cytidylyltransferase 2 (CDS2, O95674); CDP-diacylglycerol--glycerol-3-phosphate 3-phosphatidyltransferase, mitochondrial (PGS1, Q32NB8); Phosphatidylglycerophosphatase and protein-tyrosine phosphatase 1 (PTPMT1, Q8WUK0); Cardiolipin synthase (CRLS1, Q9UJA2); Glycerol-3-phosphate acyltransferase

## Genes in the diagram
GPAM

## Metabolites
CDP-DG(14:0/14:0); CDP-DG(16:0/14:0); Coenzyme A; Cytidine monophosphate; Cytidine triphosphate; Dihydroxyacetone phosphate; Glycerol 3-phosphate; Hydrogen Ion; LysoPA(16:0/0:0); NAD; NADH; Oleoyl-CoA; PA(16:0/14:0); PG(16:0/16:0); PGP(16:0/14:0); Phosphate; Pyrophosphate; Tetradecanoyl-CoA ; Water

## Summary
Cardiolipin (CL) is an important component of the inner mitochondrial membrane where it constitutes about 20% of the total lipid composition. It is essential for the optimal function of numerous enzymes that are involved in mitochondrial energy metabolism (Wikipedia). Cardiolipin biosynthesis occurs mainly in the mitochondria, but there also exists an alternative synthesis route for CDP-diacylglycerol that takes place in the endoplasmic reticulum. This second route may supplement this pathway. All membrane-localized enzymes are coloured dark green in the image. First, dihydroxyacetone phosphate (or glycerone phosphate) from glycolysis is used by the cytosolic enzyme glycerol-3-phosphate dehydrogenase [NAD(+)] to synthesize sn-glycerol 3-phosphate. Second, the mitochondrial outer membrane enzyme glycerol-3-phosphate acyltransferase esterifies an acyl-group to the sn-1 position of sn-glycerol 3-phosphate to form 1-acyl-sn-glycerol 3-phosphate (lysophosphatidic acid or LPA). Third, the enzyme 1-acyl-sn-glycerol-3-phosphate acyltransferase converts LPA into phosphatidic acid (PA or 1,2-diacyl-sn-glycerol 3-phosphate) by esterifying an acyl-group to the sn-2 position of the glycerol backbone. PA is then transferred to the inner mitochondrial membrane to continue cardiolipin synthesis. Fourth, magnesium-dependent phosphatidate cytidylyltransferase catalyzes the conversion of PA into CDP-diacylglycerol. Fifth, CDP-diacylglycerol--glycerol-3-phosphate 3-phosphatidyltransferase synthesizes phosphatidylglycerophosphate (PGP). Sixth, phosphatidylglycerophosphatase and protein-tyrosine phosphatase dephosphorylates PGP to form phosphatidylglycerol (PG). Last, cardiolipin synthase catalyzes the synthesis of cardiolipin by transferring a phosphatidyl group from a second CDP-diacylglycerol to PG. It requires a divalent metal cation cofactor.

## References
PMID 16678169, PMID 21173190, PMID 22409430, PMID 18238778, PMID 16460752, PMID 24549054, PMID 7772607, PMID 14702039, PMID 17974005